A KEGG organism pathway
Organism: Alteromonas sp. RKMC-009 (Prokaryotes > Bacteria > other Gammaproteobacteria > Alteromonas)
The steps and any description are KEGG's general ones. This genome's genes are matched to them by orthology.

Reaction sequence 1 (genes listed for only part of it)
Step 1: D-Mannose => D-Mannose 6-phosphate. Reaction R01326. No gene is listed for this step.
Step 2: D-Mannose 6-phosphate <=> D-Mannose 1-phosphate (R01818, EC 5.4.2.8). Catalysed by phosphomannomutase: DS731_10400.
Step 3: D-Mannose 1-phosphate => GDP-mannose. GTP + D-Mannose 1-phosphate <=> Diphosphate + GDP-mannose (R00885, EC 2.7.7.13). Catalysed by mannose-1-phosphate guanylyltransferase: DS731_06500; mannose-1-phosphate guanylyltransferase: DS731_10395.

Further reactions
D-Fructose => D-Fructose 6-phosphate. ATP + D-Fructose <=> ADP + D-Fructose 6-phosphate (R00760, EC 2.7.1.4). Catalysed by fructokinase: DS731_18165, DS731_17045.
D-Fructose 6-phosphate => D-Fructose 1,6-bisphosphate. ATP + D-Fructose 6-phosphate <=> ADP + D-Fructose 1,6-bisphosphate (R00756, EC 2.7.1.11). Catalysed by 6-phosphofructokinase 1: DS731_10670.
D-Fructose 1,6-bisphosphate => D-Fructose 6-phosphate. D-Fructose 1,6-bisphosphate + H2O <=> D-Fructose 6-phosphate + Orthophosphate (R00762, EC 3.1.3.11). Catalysed by fructose-1,6-bisphosphatase I: DS731_02235.
D-Fructose 1,6-bisphosphate <=> D-Glyceraldehyde 3-phosphate. D-Fructose 1,6-bisphosphate <=> Glycerone phosphate + D-Glyceraldehyde 3-phosphate (R01068, EC 4.1.2.13). Catalysed by fructose-bisphosphate aldolase, class I: DS731_04680.
D-Glyceraldehyde 3-phosphate <=> Glycerone phosphate (R01015, EC 5.3.1.1). Catalysed by triosephosphate isomerase (TIM): DS731_09790.
D-Fructose 1-phosphate <=> Glycerone phosphate + D-Glyceraldehyde (R02568, EC 4.1.2.13). Catalysed by fructose-bisphosphate aldolase, class I: DS731_04680.
2-(alpha-D-Mannosyl)-3-phosphoglycerate => 2-O-(alpha-D-Mannosyl)-D-glycerate. 2-(alpha-D-Mannosyl)-3-phosphoglycerate + H2O <=> 2-O-(alpha-D-Mannosyl)-D-glycerate + Orthophosphate (R05790, EC 3.1.3.70). Catalysed by mannosyl-3-phosphoglycerate phosphatase: DS731_11570.
L-Rhamnose <=> L-Rhamnulose (R02437, EC 5.3.1.14). Catalysed by L-rhamnose isomerase / sugar isomerase: DS731_00695.
alpha-D-Glucose <=> D-Fructose (R00878, EC 5.3.1.5). Catalysed by xylose isomerase: xylA (DS731_19315).

This pathway is Fructose and mannose metabolism - Alteromonas sp. RKMC-009.
KEGG pathway alr00051
Class: Metabolism > Carbohydrate metabolism
